Steroid degradation - Staphylococcus aureus subsp. aureus 55/2053
KEGG pathway saua00984
Organism: Staphylococcus aureus subsp. aureus 55/2053 (Prokaryotes > Bacteria > Bacilli > Staphylococcus)
Derived from the reference map by orthology, which does not show that the pathway is active here.
Class: Metabolism > Xenobiotics biodegradation and metabolism

## Reactions
  3-[(3aS,4S,5R,7aS)-5-Hydroxy-7a-methyl-1-oxooctahydro-1H-inden-4-yl]-3-oxopropanoyl-CoA => Acetyl-CoA + (3aS,4S,5R,7aS)-5-Hydroxy-7a-methyl-1-oxooctahydro-1H-indene-4-carboxyl-CoA. 3-[(3aS,4S,5R,7aS)-5-Hydroxy-7a-methyl-1-oxooctahydro-1H-inden-4-yl]-3-oxopropanoyl-CoA + CoA <=> (3aS,4S,5R,7aS)-5-Hydroxy-7a-methyl-1-oxooctahydro-1H-indene-4-carboxyl-CoA + Acetyl-CoA (R13479, EC 2.3.1.16). Catalysed by acetyl-CoA acyltransferase: SAAG_00710.
  9-Carboxy-6-methyl-3,7-dioxononanoyl-CoA => Acetyl-CoA + 7-Carboxy-4-methyl-5-oxoheptanoyl-CoA. 9-Carboxy-6-methyl-3,7-dioxononanoyl-CoA + CoA <=> 7-Carboxy-4-methyl-5-oxoheptanoyl-CoA + Acetyl-CoA (R13483, EC 2.3.1.16). Catalysed by acetyl-CoA acyltransferase: SAAG_00710.
  3,24-Dioxocholest-4-en-26-oyl-CoA => Propanoyl-CoA + 3-Oxochol-4-en-24-oyl-CoA. 3,24-Dioxocholest-4-en-26-oyl-CoA + CoA <=> 3-Oxochol-4-en-24-oyl-CoA + Propanoyl-CoA (R13467, EC 2.3.1.16). Catalysed by acetyl-CoA acyltransferase: SAAG_00710.
  3,22-Dioxochol-4-en-24-oyl-CoA => Acetyl-CoA + 3-Oxopregnene-20-carboxyl-CoA. 3,22-Dioxochol-4-en-24-oyl-CoA + CoA <=> 3-Oxopregnene-20-carboxyl-CoA + Acetyl-CoA (R13471, EC 2.3.1.16). Catalysed by acetyl-CoA acyltransferase: SAAG_00710.

## Compounds on the reference map, across all species
Pyruvate; Acetyl-CoA; Succinyl-CoA; Propanoyl-CoA; Cholesterol; Androstenedione; Propanal; Testosterone; Cholest-4-en-3-one; 5alpha-Androstane-3,17-dione; Dehydroepiandrosterone; 3,4-Dihydroxy-9,10-secoandrosta-1,3,5(10)-triene-9,17-dione; 3-Hydroxy-5,9,17-trioxo-4,5:9,10-disecoandrosta-1(10),2-dien-4-oate; 4-Hydroxy-2-oxohexanoic acid; Epiandrosterone; 2-Hydroxy-cis-hex-2,4-dienoate; 9alpha-Hydroxyandrosta-1,4-diene-3,17-dione; 3-Hydroxy-9,10-secoandrosta-1,3,5(10)-triene-9,17-dione; Androsta-1,4-diene-3,17-dione; 3-[(3aS,4S,7aS)-7a-Methyl-1,5-dioxo-octahydro-1H-inden-4-yl]propanoate; 5-Androstene-3,17-dione; 3-[(3aS,4S,7aS)-7a-Methyl-1,5-dioxo-octahydro-1H-inden-4-yl]propanoyl-CoA; (25R)-3-Oxocholest-4-en-26-oate; (25S)-3-Oxocholest-4-en-26-oyl-CoA; Delta4-Dafachronic acid; 3-Oxochol-4-en-24-oyl-CoA; 3-[(3aS,4S,5R,7aS)-5-Hydroxy-7a-methyl-1-oxooctahydro-1H-inden-4-yl]propanoyl-CoA; (2E)-3-[(3aS,4S,5R,7aS)-5-Hydroxy-7a-methyl-1-oxooctahydro-1H-inden-4-yl]prop-2-enoyl-CoA; 3-[(3aS,4S,5R,7aS)-5-Hydroxy-7a-methyl-1-oxooctahydro-1H-inden-4-yl]-3-hydroxypropanoyl-CoA; 3-[(3aS,4S,5R,7aS)-5-Hydroxy-7a-methyl-1-oxooctahydro-1H-inden-4-yl]-3-oxopropanoyl-CoA; (3aS,4S,5R,7aS)-5-Hydroxy-7a-methyl-1-oxooctahydro-1H-indene-4-carboxyl-CoA; (7aS)-7a-Methyl-1,5-dioxo-2,3,5,6,7,7a-hexahydro-1H-indene-4-carboxyl-CoA; 3-Oxocholest-4,24-dien-26-oyl-CoA; (25R)-3-Oxocholest-4-en-26-oyl-CoA; 24-Hydroxy-3-oxocholest-4-en-26-oyl-CoA; 3,24-Dioxocholest-4-en-26-oyl-CoA; 3-Oxochol-4,22-dien-24-oyl-CoA; (22S)-Hydroxy-3-oxochol-4-en-24-oyl-CoA; 3,22-Dioxochol-4-en-24-oyl-CoA; 3-Oxopregnene-20-carboxyl-CoA; 3-Oxo-4,17-pregnadiene-20-carboxyl-CoA; 17-Hydroxy-3-oxo-4-pregnene-20-carboxyl-CoA; (3R)-2-(2-carboxyethyl)-3-methyl-6-oxocyclohex-1-ene-1-carboxyl-CoA; 9-Carboxy-6-methyl-3,7-dioxononanoyl-CoA; 7-Carboxy-4-methyl-5-oxoheptanoyl-CoA; (2E)-7-Carboxy-4-methyl-5-oxohept-2-enoyl-CoA; 7-Carboxy-3-hydroxy-4-methyl-5-oxoheptanoyl-CoA; 7-Carboxy-4-methyl-3,5-dioxoheptanoyl-CoA; 5-Carboxy-2-methyl-3-oxopentanoyl-CoA

## Related pathways
  Glycolysis / Gluconeogenesis; Citrate cycle (TCA cycle); Propanoate metabolism
